HOT1A3_DRAM_genome_annotated_KO_2023_05_03_10_00_30_nogap_model_SEED_model (wosnat/HOT1A3-model): Transport
Organism: an organism or community that the file does not name
43 reactions.
The model file names no subsystems; reactions are grouped by the subsystem or pathway that their identifiers have in BiGG, VMH, KEGG or MetaCyc, so a group may be only a fragment of its pathway.

1. H2Ot5
   H2O [extracellular_0] <=> H2O [cytosol_0]
   Genes: unknown gene

2. O2 transport via diffusion
   O2 [extracellular_0] => O2 [cytosol_0]
   Genes: unknown gene

3. CO2 transporter via diffusion
   CO2 [extracellular_0] <=> CO2 [cytosol_0]
   Genes: unknown gene

4. acetate reversible transport via proton symport, EC 2.A.1.13.-
   H+ [cytosol_0] + Acetate [cytosol_0] => Acetate [extracellular_0] + H+ [extracellular_0]
   Genes: unknown gene

5. NADH dehydrogenase (ubiquinone-8 & 3.5 protons), EC 1.6.5.3
   NADH [cytosol_0] + 4.5 H+ [cytosol_0] + Ubiquinone-8 [cytosol_0] => 3.5 H+ [extracellular_0] + Ubiquinol-8 [cytosol_0] + NAD [cytosol_0]
   Genes: unknown gene

6. D glucose transport via PEP Pyr PTS
   D-Glucose [extracellular_0] + Phosphoenolpyruvate [cytosol_0] => Pyruvate [cytosol_0] + D-glucose-6-phosphate [cytosol_0]
   Genes: unknown gene

7. Mg2 plus importing ATPase, EC 3.6.3.2, 7.2.2.m
   H2O [cytosol_0] + ATP [cytosol_0] + Mg [extracellular_0] => ADP [cytosol_0] + Phosphate [cytosol_0] + H+ [cytosol_0] + Mg [cytosol_0]
   Genes: unknown gene

8. ATP phosphohydrolase ferric ion transporting, EC 3.6.3.30, 7.2.2.e
   H2O [cytosol_0] + ATP [cytosol_0] + fe3 [extracellular_0] => ADP [cytosol_0] + Phosphate [cytosol_0] + H+ [cytosol_0] + fe3 [cytosol_0]
   Genes: unknown gene

9. Methanol diffusion
   Methanol [extracellular_0] <=> Methanol [cytosol_0]
   Genes: unknown gene

10. glycine transport in/out via proton symport, EC 2.A.3.1.-
   H+ [extracellular_0] + Glycine [extracellular_0] <=> H+ [cytosol_0] + Glycine [cytosol_0]
   Genes: unknown gene

11. GLUt2
   L-Glutamate [extracellular_0] + H+ [extracellular_0] <=> H+ [cytosol_0] + L-Glutamate [cytosol_0]
   Genes: unknown gene

12. Thiamine transporter
   Thiamin [extracellular_0] + H+ [extracellular_0] <=> H+ [cytosol_0] + Thiamin [cytosol_0]
   Genes: unknown gene

13. PHEt6, EC 2.A.3.1.-
   H+ [extracellular_0] + L-Phenylalanine [extracellular_0] <=> H+ [cytosol_0] + L-Phenylalanine [cytosol_0]
   Genes: unknown gene

14. S adenosylmethionine permease SAM3
   H+ [extracellular_0] + S-Adenosyl-L-methionine [extracellular_0] <=> H+ [cytosol_0] + S-Adenosyl-L-methionine [cytosol_0]
   Genes: unknown gene

15. Transport of putrescine extracellular
   H+ [extracellular_0] + Putrescine [extracellular_0] <=> H+ [cytosol_0] + Putrescine [cytosol_0]
   Genes: unknown gene

16. L-cysteine reversible transport via proton symport
   H+ [extracellular_0] + L-Cysteine [extracellular_0] <=> H+ [cytosol_0] + L-Cysteine [cytosol_0]
   Genes: unknown gene

17. TYRt6, EC 2.A.3.1.-
   H+ [extracellular_0] + L-Tyrosine [extracellular_0] <=> L-Tyrosine [cytosol_0] + H+ [cytosol_0]
   Genes: unknown gene

18. L lysine transport out via proton antiport reversible
   H+ [extracellular_0] + L-Lysine [cytosol_0] <=> L-Lysine [extracellular_0] + H+ [cytosol_0]
   Genes: unknown gene

19. ARGt2
   H+ [extracellular_0] + L-Arginine [extracellular_0] <=> L-Arginine [cytosol_0] + H+ [cytosol_0]
   Genes: unknown gene

20. Heme transport via ABC system
   Heme [extracellular_0] + H2O [cytosol_0] + ATP [cytosol_0] <=> H+ [cytosol_0] + Phosphate [cytosol_0] + Heme [cytosol_0] + ADP [cytosol_0]
   Genes: unknown gene

21. Branched chain amino acid:H+ symporter (Leucine)
   L-Leucine [extracellular_0] + H+ [extracellular_0] <=> L-Leucine [cytosol_0] + H+ [cytosol_0]
   Genes: unknown gene

22. THRt2
   H+ [extracellular_0] + L-Threonine [extracellular_0] <=> L-Threonine [cytosol_0] + H+ [cytosol_0]
   Genes: unknown gene

23. L-alanine transport in via proton symport
   H+ [extracellular_0] + L-Alanine [extracellular_0] <=> L-Alanine [cytosol_0] + H+ [cytosol_0]
   Genes: unknown gene

24. HISt2
   H+ [extracellular_0] + L-Histidine [extracellular_0] <=> L-Histidine [cytosol_0] + H+ [cytosol_0]
   Genes: unknown gene

25. L-glutamine reversible transport via proton symport
   H+ [extracellular_0] + L-Glutamine [extracellular_0] <=> L-Glutamine [cytosol_0] + H+ [cytosol_0]
   Genes: unknown gene

26. SERt2, EC 2.A.42.-.-
   L-Serine [extracellular_0] + H+ [extracellular_0] <=> H+ [cytosol_0] + L-Serine [cytosol_0]
   Genes: unknown gene

27. Pyridoxal transport
   Pyridoxal [extracellular_0] <=> Pyridoxal [cytosol_0]
   Genes: unknown gene

28. L-proline transport in via proton symport
   L-Proline [extracellular_0] + H+ [extracellular_0] <=> H+ [cytosol_0] + L-Proline [cytosol_0]
   Genes: unknown gene

29. Biotin uptake
   BIOT [extracellular_0] + H+ [extracellular_0] <=> H+ [cytosol_0] + BIOT [cytosol_0]
   Genes: unknown gene

30. riboflavin transport in via proton symport
   H+ [extracellular_0] + Riboflavin [extracellular_0] <=> Riboflavin [cytosol_0] + H+ [cytosol_0]
   Genes: unknown gene

31. folate transport via proton simport
   Folate [extracellular_0] + H+ [extracellular_0] <=> H+ [cytosol_0] + Folate [cytosol_0]
   Genes: unknown gene

32. Cob(1)alamin transport via ABC system (periplasm), EC 3.6.3.33
   ATP [cytosol_0] + H2O [cytosol_0] + Cbl [extracellular_0] <=> Cbl [cytosol_0] + ADP [cytosol_0] + Phosphate [cytosol_0] + H+ [cytosol_0]
   Genes: unknown gene

33. spermidine transport in via proton antiport
   H+ [extracellular_0] + Spermidine [cytosol_0] <=> Spermidine [extracellular_0] + H+ [cytosol_0]
   Genes: unknown gene

34. L-valine transport in via proton symport
   H+ [extracellular_0] + L-Valine [extracellular_0] <=> L-Valine [cytosol_0] + H+ [cytosol_0]
   Genes: unknown gene

35. L-methionine reversible transport via proton symport
   H+ [extracellular_0] + L-Methionine [extracellular_0] <=> H+ [cytosol_0] + L-Methionine [cytosol_0]
   Genes: unknown gene

36. L-tryptophan transport in via proton symport, EC 2.A.3.1.-
   L-Tryptophan [extracellular_0] + H+ [extracellular_0] <=> L-Tryptophan [cytosol_0] + H+ [cytosol_0]
   Genes: unknown gene

37. Branched chain amino acid:H+ symporter (Isoleucine)
   H+ [extracellular_0] + L-Isoleucine [extracellular_0] <=> H+ [cytosol_0] + L-Isoleucine [cytosol_0]
   Genes: unknown gene

38. L-asparagine transport in via proton symport
   H+ [extracellular_0] + L-Asparagine [extracellular_0] <=> L-Asparagine [cytosol_0] + H+ [cytosol_0]
   Genes: unknown gene

39. Pantothenate reversible transport via proton symport
   PAN [extracellular_0] + H+ [extracellular_0] <=> PAN [cytosol_0] + H+ [cytosol_0]
   Genes: unknown gene

40. Nicotinate transport Plasma membrane
   Niacin [extracellular_0] <=> Niacin [cytosol_0]
   Genes: unknown gene

41. Aspartate-H+ symport
   L-Aspartate [extracellular_0] + H+ [extracellular_0] <=> L-Aspartate [cytosol_0] + H+ [cytosol_0]
   Genes: unknown gene

42. cytochrome-bd reductase (ubiquinol: 2 protons)
   Ubiquinol-8 [cytosol_0] + cytochrome-bd-ox [cytosol_0] => Ubiquinone-8 [cytosol_0] + cytochrome-bd-red [cytosol_0] + 2 H+ [extracellular_0]
   Genes: unknown gene

43. cytochrome-bd oxidase (2 protons translocated)
   0.5 O2 [cytosol_0] + cytochrome-bd-red [cytosol_0] + 4 H+ [cytosol_0] => 2 H+ [extracellular_0] + cytochrome-bd-ox [cytosol_0] + H2O [cytosol_0]
   Genes: unknown gene